553201.3 (emmamglass/ProbioticsAndWomensHealth): Fluorobenzoate degradation
Organism: Rothia mucilaginosa ATCC 25296
7 reactions and 2 genes.
The model file names no subsystems; reactions are grouped by the subsystem or pathway that their identifiers have in BiGG, VMH, KEGG or MetaCyc, so a group may be only a fragment of its pathway.
Gene identifiers with a prefix, such as llu:AKJ09_01258, appear to be sequence matches in KEGG and can belong to other species.

reaction | equation | compartment | EC | gene rule | PMID
5-fluoromuconolactone lactonohydrolase | 5-Fluoromuconolactone + H2O <=> F- + 2 H+ + Maleylacetate | cytosol | 3.1.1.45 | llu:AKJ09_01258 | -
4-fluoromuconolactone lactonohydrolase | 4-Fluoromuconolactone + H2O <=> 2 H+ + F- + Maleylacetate | cytosol | 3.1.1.45 | llu:AKJ09_01258 | -
4-fluorobenzoate,NADH:oxygen oxidoreductase (1,2-hydroxylating) | 4-Fluorobenzoate + NADH + O2 + H+ <=> 4-Fluorocyclohexadiene-cis,cis-1,2-diol-1-carboxylate + NAD | cytosol | 1.14.12.10 | pfv:Psefu_2025 | -
2-fluorobenzoate,NADH:oxygen oxidoreductase (1,2-hydroxylating) | 2-Fluorobenzoate + NADH + O2 + H+ <=> 2-Fluorocyclohexadiene-cis,cis-1,2-diol-1-carboxylate + NAD | cytosol | 1.14.12.10 | pfv:Psefu_2025 | -
3-fluorobenzoate,NADH:oxygen oxidoreductase (1,2-hydroxylating) | 3-Fluorobenzoate + NADH + O2 + H+ <=> 3-Fluorocyclohexadiene-cis,cis-1,2-diol-1-carboxylate + NAD | cytosol | 1.14.12.10 | pfv:Psefu_2025 | -
2-fluorobenzoate,NADH:oxygen oxidoreductase (1,2-hydroxylating) | NADH + O2 + H+ + 2-Fluorobenzoate <=> 6-Fluorocyclohexadiene-cis,cis-1,2-diol-1-carboxylate + NAD | cytosol | 1.14.12.10 | pfv:Psefu_2025 | -
3-fluorobenzoate,NADH:oxygen oxidoreductase (1,2-hydroxylating) | NADH + O2 + H+ + 3-Fluorobenzoate <=> 5-Fluorocyclohexadiene-cis,cis-1,2-diol-1-carboxylate + NAD | cytosol | 1.14.12.10 | pfv:Psefu_2025 | -

Genes: llu:AKJ09_01258, pfv:Psefu_2025